One subsystem of metaCycRxns (SysBioChalmers/RAVEN), a genome-scale metabolic model of an organism or community that the file does not name: 9 reactions.

- ATP + H+ + L-Threonine => (L-threonyl)adenylate + PPi. RXN-9377, no gene assigned.
- (L-threonyl)adenylate + ACP => AMP + H+ + O-[S-(L-threonyl)pantetheine-4'-phosphoryl]-L-serine residue. RXN-19435, no gene assigned. PMID 10555976.
- S-salicyl-PmsE + O-[S-(L-threonyl)pantetheine-4'-phosphoryl]-L-serine residue => H+ + ACP + Salicyl-threonyl-PmsG. RXN-19436, no gene assigned.
- (salicyl)adenylate + ACP => AMP + H+ + S-salicyl-PmsE. RXN-19434, no gene assigned. PMID 10555976.
- Salicyl-threonyl-PmsG => Salicylmethyloxazolinyl-PmsG + H2O. RXN-19437, no gene assigned.
- N-hydroxyhistamine + Salicylmethyloxazolinyl-PmsG => pre-pseudomonine + ACP. RXN-19439, no gene assigned.
- pre-pseudomonine => 2-hydroxy-N-[2-[2-(1H-imidazol-5-yl)ethyl]-5-methyl-3-oxo-1,2-oxazolidin-4-yl]benzamide. RXN-19433, no gene assigned.
- ATP + SALC + H+ => (salicyl)adenylate + PPi. RXN-11113, no gene assigned. PMID 17346033.
- Histamine + NADPH + O2 => N-hydroxyhistamine + NADP + H2O. RXN-19438, no gene assigned.

Subsystem: pseudomonine biosynthesis